Pyruvate metabolism in Lactobacillus delbrueckii subsp. bulgaricus
Subsystem of Lactobacillus delbrueckii subsp. bulgaricus ATCC BAA-365 (Tjmoutinho/Lactobacillus), a genome-scale metabolic model of Lactobacillus delbrueckii subsp. bulgaricus. It holds 7 reactions and 16 genes.
The model file names no subsystems; reactions are grouped by the subsystem or pathway that their identifiers have in BiGG, VMH, KEGG or MetaCyc, so a group may be only a fragment of its pathway.

1. (R)-Lactate:ferricytochrome-c 2-oxidoreductase (rxn00146_c), EC 1.1.2.4
   2 Cytochrome c3+ + D-Lactate <=> Pyruvate + 2 H+ + 2 Cytochrome c2+  (cytosol)
   Genes: 321956_._7_._peg_._1786 or 321956_._7_._peg_._81 or 321956_._7_._peg_._895

2. Pyruvate:oxygen 2-oxidoreductase (phosphorylating) (rxn00152_c), EC 1.2.3.3
   O2 + Phosphate + Pyruvate + H+ => CO2 + H2O2 + Acetylphosphate  (cytosol)
   Genes: 321956_._7_._peg_._1425 or 321956_._7_._peg_._1426 or 321956_._7_._peg_._1427 or 321956_._7_._peg_._1428 or 321956_._7_._peg_._1933

3. ATP:pyruvate,water phosphotransferase (rxn00147_c), EC 2.7.9.2
   H2O + ATP + Pyruvate => Phosphate + AMP + Phosphoenolpyruvate + 3 H+  (cytosol)
   Genes: 321956_._7_._peg_._1430 or 321956_._7_._peg_._1431 or 321956_._7_._peg_._1432 or 321956_._7_._peg_._1433

4. phosphate:oxaloacetate carboxy-lyase (adding phosphate;phosphoenolpyruvate-forming) (rxn00251_c), EC 4.1.1.31
   Phosphate + Oxaloacetate + H+ <=> H2O + CO2 + Phosphoenolpyruvate  (cytosol)
   Genes: 321956_._7_._peg_._443

5. (R)-Lactate:NAD+ oxidoreductase (rxn00500_c), EC 1.1.1.28
   NAD + D-Lactate <=> NADH + Pyruvate + H+  (cytosol)
   Genes: (321956_._7_._peg_._1786 or 321956_._7_._peg_._81 or 321956_._7_._peg_._895) or (321956_._7_._peg_._1786 or 321956_._7_._peg_._81 or 321956_._7_._peg_._895)

6. (S)-Lactate:ferricytochrome-c 2-oxidoreductase (rxn00145_c), EC 1.1.2.3
   2 Cytochrome c3+ + L-Lactate <=> Pyruvate + 2 H+ + 2 Cytochrome c2+  (cytosol)
   Genes: 321956_._7_._peg_._74 or 321956_._7_._peg_._99

7. oxaloacetate carboxy-lyase (pyruvate-forming) (rxn00162_c), EC 1.1.1.38, 1.1.1.40, 4.1.1.112
   Oxaloacetate + H+ => CO2 + Pyruvate  (cytosol)
   Genes: 321956_._7_._peg_._883

Genes: 321956_._7_._peg_._1425, 321956_._7_._peg_._1426, 321956_._7_._peg_._1427, 321956_._7_._peg_._1428, 321956_._7_._peg_._1933, 321956_._7_._peg_._1786, 321956_._7_._peg_._81, 321956_._7_._peg_._895, 321956_._7_._peg_._1430, 321956_._7_._peg_._1431, 321956_._7_._peg_._1432, 321956_._7_._peg_._1433, 321956_._7_._peg_._443, 321956_._7_._peg_._883, 321956_._7_._peg_._74, 321956_._7_._peg_._99